# Biosynthesis of secondary metabolites - Streptococcus dysgalactiae subsp. equisimilis RE378
KEGG pathway sda01110
Organism: Streptococcus dysgalactiae subsp. equisimilis RE378 (Prokaryotes > Bacteria > Bacilli > Streptococcus)
The steps and any description are KEGG's general ones. This genome's genes are matched to them by orthology.
Class: Pathway map

## Threonine biosynthesis, aspartate => homoserine => threonine (module M00018, complete in this genome)
Step 1: L-Aspartate <=> 4-Phospho-L-aspartate. ATP + L-Aspartate <=> ADP + 4-Phospho-L-aspartate (R00480, EC 2.7.2.4). Catalysed by aspartate kinase: GGS_0307.
Step 2: 4-Phospho-L-aspartate <=> L-Aspartate 4-semialdehyde. L-Aspartate 4-semialdehyde + Orthophosphate + NADP+ <=> 4-Phospho-L-aspartate + NADPH + H+ (R02291, EC 1.2.1.11). Catalysed by aspartate-semialdehyde dehydrogenase: asd (GGS_0985).
Step 3: L-Aspartate 4-semialdehyde <=> L-Homoserine. L-Homoserine + NAD+ <=> L-Aspartate 4-semialdehyde + NADH + H+ (R01773, EC 1.1.1.3). Catalysed by homoserine dehydrogenase: hom (GGS_0836). Alternatively: L-Homoserine + NADP+ <=> L-Aspartate 4-semialdehyde + NADPH + H+ (R01775, EC 1.1.1.3). Catalysed by homoserine dehydrogenase: hom.
Step 4: L-Homoserine <=> O-Phospho-L-homoserine. ATP + L-Homoserine <=> ADP + O-Phospho-L-homoserine (R01771, EC 2.7.1.39). Catalysed by homoserine kinase: thrB (GGS_0837).
Step 5: O-Phospho-L-homoserine <=> L-Threonine. O-Phospho-L-homoserine + H2O <=> L-Threonine + Orthophosphate (R01466, EC 4.2.3.1). Catalysed by threonine synthase: thnsl (GGS_0061).

## C10-C20 isoprenoid biosynthesis, bacteria (module M00364, complete in this genome)
Step 1: Dimethylallyl diphosphate + Isopentenyl diphosphate <=> Geranyl diphosphate. Dimethylallyl diphosphate + Isopentenyl diphosphate <=> Diphosphate + Geranyl diphosphate (R01658, EC 2.5.1.1). Catalysed by geranylgeranyl diphosphate synthase, type II: fps (GGS_1354).
Step 2: Geranyl diphosphate + Isopentenyl diphosphate <=> trans,trans-Farnesyl diphosphate. Geranyl diphosphate + Isopentenyl diphosphate <=> Diphosphate + trans,trans-Farnesyl diphosphate (R02003, EC 2.5.1.10). Catalysed by geranylgeranyl diphosphate synthase, type II: fps.
Step 3: trans,trans-Farnesyl diphosphate + Isopentenyl diphosphate <=> Geranylgeranyl diphosphate. trans,trans-Farnesyl diphosphate + Isopentenyl diphosphate <=> Diphosphate + Geranylgeranyl diphosphate (R02061, EC 2.5.1.29). Catalysed by geranylgeranyl diphosphate synthase, type II: fps.

## Cysteine biosynthesis, serine => cysteine (module M00021, complete in this genome)
Step 1: L-Serine <=> O-Acetyl-L-serine. L-Serine + Acetyl-CoA <=> O-Acetyl-L-serine + CoA (R00586, EC 2.3.1.30). Catalysed by serine O-acetyltransferase: cysE (GGS_0242).
Step 2: O-Acetyl-L-serine + Hydrogen sulfide <=> L-Cysteine. O-Acetyl-L-serine + Hydrogen sulfide <=> L-Cysteine + Acetate (R00897, EC 2.5.1.47). Catalysed by cysteine synthase: cysM (GGS_1518).

## Shikimate pathway, phosphoenolpyruvate + erythrose-4P => chorismate (module M00022, partly present)
Step 1: Phosphoenolpyruvate + D-Erythrose 4-phosphate <=> 2-Dehydro-3-deoxy-D-arabino-heptonate 7-phosphate. Phosphoenolpyruvate + D-Erythrose 4-phosphate + H2O <=> 2-Dehydro-3-deoxy-D-arabino-heptonate 7-phosphate + Orthophosphate (R01826, EC 2.5.1.54). Catalysed by 3-deoxy-7-phosphoheptulonate synthase: aroA (GGS_1438).
Step 2: 2-Dehydro-3-deoxy-D-arabino-heptonate 7-phosphate <=> 3-Dehydroquinate. 2-Dehydro-3-deoxy-D-arabino-heptonate 7-phosphate <=> 3-Dehydroquinate + Orthophosphate (R03083, EC 4.2.3.4). Catalysed by 3-dehydroquinate synthase: aroB (GGS_1439).
Step 3: 3-Dehydroquinate <=> 3-Dehydroshikimate. 3-Dehydroquinate <=> 3-Dehydroshikimate + H2O (R03084, EC 4.2.1.10). Catalysed by 3-dehydroquinate dehydratase I: aroD (GGS_0746).
Step 4: 3-Dehydroshikimate <=> Shikimate. Reaction R02413. No gene is listed for this step.
Step 5: Shikimate <=> Shikimate 3-phosphate. ATP + Shikimate <=> ADP + Shikimate 3-phosphate (R02412, EC 2.7.1.71). Catalysed by shikimate kinase: aroK (GGS_1265).
Step 6: Shikimate 3-phosphate <=> 5-O-(1-Carboxyvinyl)-3-phosphoshikimate. Phosphoenolpyruvate + Shikimate 3-phosphate <=> Orthophosphate + 5-O-(1-Carboxyvinyl)-3-phosphoshikimate (R03460, EC 2.5.1.19). Catalysed by 3-phosphoshikimate 1-carboxyvinyltransferase: GGS_1266.
Step 7: 5-O-(1-Carboxyvinyl)-3-phosphoshikimate <=> Chorismate. 5-O-(1-Carboxyvinyl)-3-phosphoshikimate <=> Chorismate + Orthophosphate (R01714, EC 4.2.3.5). Catalysed by chorismate synthase: aroF (GGS_0747).

## C5 isoprenoid biosynthesis, mevalonate pathway (module M00095, partly present)
Step 1: Acetyl-CoA <=> Acetoacetyl-CoA. 2 Acetyl-CoA <=> CoA + Acetoacetyl-CoA (R00238, EC 2.3.1.16, 2.3.1.9). Catalysed by acetyl-CoA C-acetyltransferase: GGS_0536, atoB (GGS_1533); acetyl-CoA acyltransferase: GGS_1464.
Step 2: Acetoacetyl-CoA + Acetyl-CoA <=> (S)-3-Hydroxy-3-methylglutaryl-CoA. (S)-3-Hydroxy-3-methylglutaryl-CoA + CoA <=> Acetyl-CoA + H2O + Acetoacetyl-CoA (R01978, EC 2.3.3.10). Catalysed by hydroxymethylglutaryl-CoA synthase: mvaS2 (GGS_0810).
Step 3: (S)-3-Hydroxy-3-methylglutaryl-CoA <=> (R)-Mevalonate. Reaction R02082. No gene is listed for this step.
Step 4: (R)-Mevalonate <=> (R)-5-Phosphomevalonate. ATP + (R)-Mevalonate <=> ADP + (R)-5-Phosphomevalonate (R02245, EC 2.7.1.36). Catalysed by mevalonate kinase: mvaK1 (GGS_0801).
Step 5: (R)-5-Phosphomevalonate <=> (R)-5-Diphosphomevalonate. ATP + (R)-5-Phosphomevalonate <=> ADP + (R)-5-Diphosphomevalonate (R03245, EC 2.7.4.2). Catalysed by phosphomevalonate kinase: mvaK2 (GGS_0803).
Step 6: (R)-5-Diphosphomevalonate <=> Isopentenyl diphosphate. ATP + (R)-5-Diphosphomevalonate <=> ADP + Orthophosphate + Isopentenyl diphosphate + CO2 (R01121, EC 4.1.1.33). Catalysed by diphosphomevalonate decarboxylase: mvaD (GGS_0802).
Step 7: Isopentenyl diphosphate <=> Dimethylallyl diphosphate (R01123, EC 5.3.3.2). Catalysed by isopentenyl-diphosphate Delta-isomerase: GGS_0804.

## Trehalose biosynthesis, D-glucose-1P => trehalose (module M00565, partly present)
Step 1: D-Glucose 1-phosphate <=> ADP-glucose. ATP + D-Glucose 1-phosphate <=> Diphosphate + ADP-glucose (R00948, EC 2.7.7.27). Catalysed by glucose-1-phosphate adenylyltransferase: glgC (GGS_0694).
Step 2: ADP-glucose <=> Amylose. ADP-glucose + Amylose <=> ADP + Amylose (R02421, EC 2.4.1.21). Catalysed by starch synthase: glgA (GGS_0696).
Step 3: Amylose <=> Starch (R02110, EC 2.4.1.18). Catalysed by 1,4-alpha-glucan branching enzyme: glgB (GGS_0693).
Step 4: Starch <=> Maltodextrin. Reaction R11261. No gene is listed for this step.
Step 5: Maltodextrin <=> 1-alpha-D-[(1->4)-alpha-D-Glucosyl](n-1)-alpha-D-glucopyranoside. Reaction R01824. No gene is listed for this step.
Step 6: 1-alpha-D-[(1->4)-alpha-D-Glucosyl](n-1)-alpha-D-glucopyranoside <=> alpha,alpha-Trehalose. Reaction R11256. No gene is listed for this step.

## dTDP-L-Rha biosynthesis, Glc-1P => dTDP-L-Rha (module M00793, partly present)
Step 1: D-Glucose 1-phosphate <=> dTDP-glucose. dTTP + D-Glucose 1-phosphate <=> Diphosphate + dTDP-glucose (R02328, EC 2.7.7.24). Catalysed by glucose-1-phosphate thymidylyltransferase: cpsFO (GGS_1155).
Step 2: dTDP-glucose <=> dTDP-4-oxo-6-deoxy-D-glucose. dTDP-glucose <=> dTDP-4-oxo-6-deoxy-D-glucose + H2O (R06513, EC 4.2.1.46). Catalysed by dTDP-glucose 4,6-dehydratase: cpsFQ (GGS_1153).
Step 3: dTDP-4-oxo-6-deoxy-D-glucose <=> dTDP-4-dehydro-beta-L-rhamnose (R06514, EC 5.1.3.13). Catalysed by dTDP-4-dehydrorhamnose 3,5-epimerase: cpsFP (GGS_1154).
Step 4: dTDP-4-dehydro-beta-L-rhamnose <=> dTDP-L-rhamnose. Reaction R02777. No gene is listed for this step.

## Ornithine-ammonia cycle (module M00978, partly present)
Step 1: Ammonia <=> L-Glutamine. ATP + L-Glutamate + Ammonia <=> ADP + Orthophosphate + L-Glutamine (R00253, EC 6.3.1.2). Catalysed by glutamine synthetase: glnA (GGS_1756).
Step 2: L-Glutamine <=> Carbamoyl phosphate. 2 ATP + L-Glutamine + HCO3- + H2O <=> 2 ADP + Orthophosphate + L-Glutamate + Carbamoyl phosphate (R00575, EC 6.3.5.5). Catalysed by carbamoyl-phosphate synthase large subunit: carB (GGS_0767); carbamoyl-phosphate synthase small subunit: carA (GGS_0766).
Step 3: Carbamoyl phosphate <=> L-Citrulline. Carbamoyl phosphate + L-Ornithine <=> Orthophosphate + L-Citrulline (R01398, EC 2.1.3.3). Catalysed by ornithine carbamoyltransferase: arcB (GGS_1407).
Step 4: L-Citrulline <=> N-(L-Arginino)succinate. Reaction R01954. No gene is listed for this step.
Step 5: N-(L-Arginino)succinate <=> L-Arginine. Reaction R01086. No gene is listed for this step.
Step 6: L-Arginine <=> CO2 + Ammonia. Reaction R13308. No gene is listed for this step.

## Further reactions
- 3-Oxo-OPC8-CoA <=> OPC6-CoA. OPC6-CoA + Acetyl-CoA <=> CoA + 3-Oxo-OPC8-CoA (R07891, EC 2.3.1.16). Catalysed by acetyl-CoA acyltransferase: GGS_1464.
- 3-Oxo-OPC6-CoA <=> OPC4-CoA. OPC4-CoA + Acetyl-CoA <=> CoA + 3-Oxo-OPC6-CoA (R07895, EC 2.3.1.16). Catalysed by acetyl-CoA acyltransferase: GGS_1464.
- 3-Oxo-OPC4-CoA <=> (+)-7-Isojasmonic acid CoA. (+)-7-Isojasmonic acid CoA + Acetyl-CoA <=> CoA + 3-Oxo-OPC4-CoA (R07899, EC 2.3.1.16). Catalysed by acetyl-CoA acyltransferase: GGS_1464.
- (S)-3-Hydroxy-3-methylglutaryl-CoA <=> (R)-Mevalonate. (R)-Mevalonate + CoA + 2 NAD+ <=> (S)-3-Hydroxy-3-methylglutaryl-CoA + 2 NADH + 2 H+ (R02081, EC 1.1.1.88). Catalysed by hydroxymethylglutaryl-CoA reductase: mvaS1 (GGS_0809).
- 3-Methyl-2-oxobutanoic acid <=> L-Valine. L-Valine + 2-Oxoglutarate <=> 3-Methyl-2-oxobutanoic acid + L-Glutamate (R01214, EC 2.6.1.42). Catalysed by branched-chain amino acid aminotransferase: bcaT (GGS_1065).
- (S)-3-Methyl-2-oxopentanoic acid <=> L-Isoleucine. L-Isoleucine + 2-Oxoglutarate <=> (S)-3-Methyl-2-oxopentanoic acid + L-Glutamate (R02199, EC 2.6.1.42). Catalysed by branched-chain amino acid aminotransferase: bcaT.
- 2-Phosphoglycolate <=> Glycolate. 2-Phosphoglycolate + H2O <=> Glycolate + Orthophosphate (R01334, EC 3.1.3.18). Catalysed by phosphoglycolate phosphatase: GGS_1955.
- Glycine <=> L-Serine. 5,10-Methylenetetrahydrofolate + Glycine + H2O <=> Tetrahydrofolate + L-Serine (R00945, EC 2.1.2.1). Catalysed by glycine hydroxymethyltransferase: glyA (GGS_0880).
- Glycine <=> Ammonia. Glycine + Tetrahydrofolate + NAD+ <=> 5,10-Methylenetetrahydrofolate + Ammonia + CO2 + NADH + H+ (R01221, EC 1.4.1.27). Catalysed by dihydrolipoyl dehydrogenase: acoL (GGS_1130).
- 5-Amino-6-(5'-phospho-D-ribitylamino)uracil <=> 5-Amino-6-(1-D-ribitylamino)uracil. 5-Amino-6-(5'-phospho-D-ribitylamino)uracil + H2O <=> 5-Amino-6-(1-D-ribitylamino)uracil + Orthophosphate (R07280, EC 3.1.3.104). Catalysed by 5-amino-6-(5-phospho-D-ribitylamino)uracil phosphatase: GGS_1624.
- Riboflavin <=> FMN. ATP + Riboflavin <=> ADP + FMN (R00549, EC 2.7.1.26). Catalysed by riboflavin kinase / FMN adenylyltransferase: ribC (GGS_1025).
- FMN <=> FAD. ATP + FMN <=> Diphosphate + FAD (R00161, EC 2.7.7.2). Catalysed by riboflavin kinase / FMN adenylyltransferase: ribC.
- 1,4-Dihydroxy-2-naphthoate + all-trans-Polyprenyl diphosphate <=> Demethylmenaquinol. all-trans-Polyprenyl diphosphate + 1,4-Dihydroxy-2-naphthoate <=> Demethylmenaquinol + Diphosphate + CO2 (R10757, EC 2.5.1.74). Catalysed by 1,4-dihydroxy-2-naphthoate polyprenyltransferase: GGS_0109.
- D-Fructose 6-phosphate <=> D-Mannose 6-phosphate. D-Mannose 6-phosphate <=> D-Fructose 6-phosphate (R00772, EC 5.3.1.8). Catalysed by mannose-6-phosphate isomerase: manA (GGS_1685).
- 4-(Cytidine 5'-diphospho)-2-C-methyl-D-erythritol <=> 2-Phospho-4-(cytidine 5'-diphospho)-2-C-methyl-D-erythritol. 4-(Cytidine 5'-diphospho)-2-C-methyl-D-erythritol + ATP <=> 2-Phospho-4-(cytidine 5'-diphospho)-2-C-methyl-D-erythritol + ADP (R05634, EC 2.7.1.148). Catalysed by 4-diphosphocytidyl-2-C-methyl-D-erythritol kinase: ispE (GGS_0116).
- Anthraniloyl-CoA <=> 2-Methylquinolin-4-ol. Anthraniloyl-CoA + 2 Malonyl-CoA <=> 2-Methylquinolin-4-ol + 3 CO2 + 3 CoA (R12049, EC 2.3.1.-). Catalysed by acyl carrier protein: acpP (GGS_0039).
- L-Methionine <=> S-Adenosyl-L-methionine. Orthophosphate + Diphosphate + S-Adenosyl-L-methionine <=> ATP + L-Methionine + H2O (R00177, EC 2.5.1.6). Catalysed by S-adenosylmethionine synthetase: metK2 (GGS_1284).
- Chorismate <=> Anthranilate. Chorismate + Ammonia <=> Anthranilate + Pyruvate + H2O (R00985, EC 4.1.3.27). Catalysed by anthranilate synthase component II: trpG (GGS_0199).
- Chorismate <=> Anthranilate. Chorismate + L-Glutamine <=> Anthranilate + Pyruvate + L-Glutamate (R00986, EC 4.1.3.27). Catalysed by anthranilate synthase component II: trpG.
- 2-Dehydropantoate <=> (R)-Pantoate. (R)-Pantoate + NADP+ <=> 2-Dehydropantoate + NADPH + H+ (R02472, EC 1.1.1.169). Catalysed by 2-dehydropantoate 2-reductase: apbA (GGS_0782).
- trans,trans-Farnesyl diphosphate <=> di-trans,poly-cis-Undecaprenyl diphosphate. trans,trans-Farnesyl diphosphate + 8 Isopentenyl diphosphate <=> di-trans,poly-cis-Undecaprenyl diphosphate + 8 Diphosphate (R06447, EC 2.5.1.31). Catalysed by undecaprenyl diphosphate synthase: uppS (GGS_0224).
- Acyl-carrier protein + Malonyl-CoA <=> Malonyl-[acyl-carrier protein]. Malonyl-CoA + Acyl-carrier protein <=> CoA + Malonyl-[acyl-carrier protein] (R01626, EC 2.3.1.39). Catalysed by [acyl-carrier-protein] S-malonyltransferase: fabD (GGS_1638).
- Acetyl-CoA <=> Malonyl-CoA. ATP + Acetyl-CoA + HCO3- <=> ADP + Orthophosphate + Malonyl-CoA (R00742, EC 6.4.1.2). Catalysed by acetyl-CoA carboxylase, biotin carboxylase subunit: accC (GGS_1633); acetyl-CoA carboxylase carboxyl transferase subunit alpha: accD (GGS_1631); acetyl-CoA carboxylase carboxyl transferase subunit beta: accA (GGS_1632); acetyl-CoA carboxylase biotin carboxyl carrier protein: accB (GGS_1635).
- Propanoyl-CoA + Acetyl-CoA <=> 2-Methylacetoacetyl-CoA. Propanoyl-CoA + Acetyl-CoA <=> CoA + 2-Methylacetoacetyl-CoA (R00927, EC 2.3.1.16). Catalysed by acetyl-CoA acyltransferase: GGS_1464.
- Malonyl-CoA <=> Dodecanoyl-[acyl-carrier protein]. Malonyl-CoA + Acetyl-CoA <=> Dodecanoyl-[acyl-carrier protein] (R11671). Catalysed by 3-oxoacyl-[acyl-carrier protein] reductase: fabG (GGS_0466), fabG (GGS_1637); [acyl-carrier-protein] S-malonyltransferase: fabD.
- Phosphoenolpyruvate + Glycerone <=> Pyruvate + Glycerone phosphate (R01012, EC 2.7.1.121). Catalysed by phosphoenolpyruvate---glycerone phosphotransferase subunit DhaK: GGS_0531.
- Pyruvate <=> Phosphoenolpyruvate. ATP + Pyruvate <=> ADP + Phosphoenolpyruvate (R00200, EC 2.7.1.40). Catalysed by pyruvate kinase: pyk (GGS_1048).
- Pyruvate <=> Acetyl-CoA. Pyruvate + CoA + NAD+ <=> Acetyl-CoA + CO2 + NADH + H+ (R00209, EC 1.2.1.104). Catalysed by pyruvate dehydrogenase E1 component subunit alpha: acoA (GGS_1133); pyruvate dehydrogenase E1 component subunit beta: acoB (GGS_1132); dihydrolipoyl dehydrogenase: acoL; pyruvate dehydrogenase E2 component (dihydrolipoyllysine-residue acetyltransferase): acoC (GGS_1131).
- Pyruvate <=> Acetyl-CoA. 2 Reduced ferredoxin + Acetyl-CoA + CO2 + 2 H+ <=> 2 Oxidized ferredoxin + Pyruvate + CoA (R01196, EC 1.2.7.1). Catalysed by pyruvate-ferredoxin/flavodoxin oxidoreductase: GGS_1817.
- Dimethylallyl diphosphate <=> tRNA containing 6-isopentenyladenosine. Dimethylallyl diphosphate + tRNA adenine <=> Diphosphate + tRNA containing 6-isopentenyladenosine (R01122, EC 2.5.1.75). Catalysed by tRNA dimethylallyltransferase: miaA (GGS_1168).
- Menaquinone <=> Menaquinol. Menaquinone + H+ + NADH <=> Menaquinol + NAD+ (R02964, EC 1.6.5.2). Catalysed by NAD(P)H dehydrogenase (quinone): GGS_1391.
- Phylloquinol <=> Phylloquinone. Phylloquinone + NADH + H+ <=> Phylloquinol + NAD+ (R03816, EC 1.6.5.2). Catalysed by NAD(P)H dehydrogenase (quinone): GGS_1391.
- L-Valine <=> 3-Methyl-2-oxobutanoic acid. L-Valine + Pyruvate <=> 3-Methyl-2-oxobutanoic acid + L-Alanine (R01215, EC 2.6.1.66). Catalysed by alanine-synthesizing transaminase: alaT (GGS_1663).
- 2-Oxoglutarate <=> Succinyl-CoA. 2-Oxoglutarate + CoA + NAD+ <=> Succinyl-CoA + CO2 + NADH + H+ (R08549, EC 1.2.1.105). Catalysed by dihydrolipoyl dehydrogenase: acoL.
- L-Glutamate <=> L-Glutamyl 5-phosphate. ATP + L-Glutamate <=> ADP + L-Glutamyl 5-phosphate (R00239, EC 2.7.2.11). Catalysed by glutamate 5-kinase: proB (GGS_1559).
- 3-Phospho-D-glycerate <=> 3-Phospho-D-glyceroyl phosphate. ATP + 3-Phospho-D-glycerate <=> ADP + 3-Phospho-D-glyceroyl phosphate (R01512, EC 2.7.2.3). Catalysed by phosphoglycerate kinase: pgk (GGS_1759).
- L-Serine <=> Pyruvate. L-Serine <=> Pyruvate + Ammonia (R00220, EC 4.3.1.17). Catalysed by L-serine dehydratase: sdhB (GGS_1953), sdhA (GGS_1954).
- L-Serine <=> O-Phospho-L-serine. O-Phospho-L-serine + H2O <=> L-Serine + Orthophosphate (R00582, EC 3.1.3.3). Catalysed by phosphoserine phosphatase: serB (GGS_0676).
- O-Phospho-L-serine <=> 3-Phosphonooxypyruvate. O-Phospho-L-serine + 2-Oxoglutarate <=> 3-Phosphonooxypyruvate + L-Glutamate (R04173, EC 2.6.1.52). Catalysed by phosphoserine aminotransferase: GGS_0444.
- 2-Oxo-5-methylthiopentanoic acid <=> Homomethionine. 2-Oxo-5-methylthiopentanoic acid + L-Amino acid <=> Homomethionine + 2-Oxo acid (R08622, EC 2.6.1.-). Catalysed by branched-chain amino acid aminotransferase: bcaT.
- 2-Phospho-D-glycerate <=> Phosphoenolpyruvate. 2-Phospho-D-glycerate <=> Phosphoenolpyruvate + H2O (R00658, EC 4.2.1.11). Catalysed by enolase 1/2/3: eno (GGS_0678).
- 2-Phospho-D-glycerate <=> 3-Phospho-D-glycerate (R01518, EC 5.4.2.11). Catalysed by 2,3-bisphosphoglycerate-dependent phosphoglycerate mutase: GGS_0196, gpmA (GGS_1340).
- Ammonia <=> Carbamoyl phosphate. ATP + Ammonia + HCO3- <=> ADP + Carbamoyl phosphate + H2O (R00150, EC 2.7.2.2). Catalysed by carbamate kinase: arcC (GGS_1403).
- Ammonia <=> L-Glutamine. L-Glutamine + H2O <=> L-Glutamate + Ammonia (R00256, EC 6.3.5.5). Catalysed by carbamoyl-phosphate synthase large subunit: carB; carbamoyl-phosphate synthase small subunit: carA.
- L-Proline <=> (S)-1-Pyrroline-5-carboxylate. L-Proline + NAD+ <=> (S)-1-Pyrroline-5-carboxylate + NADH + H+ (R01248, EC 1.5.1.2). Catalysed by pyrroline-5-carboxylate reductase: proC (GGS_0136).
- L-Proline <=> (S)-1-Pyrroline-5-carboxylate. L-Proline + NADP+ <=> (S)-1-Pyrroline-5-carboxylate + NADPH + H+ (R01251, EC 1.5.1.2). Catalysed by pyrroline-5-carboxylate reductase: proC.
- ATP + Glycerol <=> ADP + sn-Glycerol 3-phosphate (R00847, EC 2.7.1.30). Catalysed by glycerol kinase: glpK (GGS_1568).
- Links Glycerol and Glycerone. Glycerol + NAD+ <=> Glycerone + NADH + H+ (R01034, EC 1.1.1.6). Catalysed by glycerol dehydrogenase: gldA (GGS_0177).
- Phosphatidate <=> CDP-diacylglycerol. CTP + Phosphatidate <=> Diphosphate + CDP-diacylglycerol (R01799, EC 2.7.7.41). Catalysed by phosphatidate cytidylyltransferase: cdsA (GGS_0225).
- Phosphatidate <=> 1-Acyl-sn-glycerol 3-phosphate. Phosphatidate + CoA <=> 1-Acyl-sn-glycerol 3-phosphate + Acyl-CoA (R02241, EC 2.3.1.51). Catalysed by 1-acyl-sn-glycerol-3-phosphate acyltransferase: GGS_1323.
- 1,2-Diacyl-sn-glycerol <=> Phosphatidate. ATP + 1,2-Diacyl-sn-glycerol <=> ADP + Phosphatidate (R02240, EC 2.7.1.107). Catalysed by diacylglycerol kinase (ATP): GGS_0691.
- ADP <=> ATP. ATP + NDP <=> ADP + Nucleoside triphosphate (R00331, EC 2.7.4.6). Catalysed by nucleoside-diphosphate kinase: ndk (GGS_1111).
- L-Glutamate 5-semialdehyde <=> L-Glutamyl 5-phosphate. L-Glutamate 5-semialdehyde + Orthophosphate + NADP+ <=> L-Glutamyl 5-phosphate + NADPH + H+ (R03313, EC 1.2.1.41). Catalysed by glutamate-5-semialdehyde dehydrogenase: proA (GGS_1558).
- sn-Glycerol 3-phosphate <=> Glycerone phosphate. sn-Glycerol 3-phosphate + NAD+ <=> Glycerone phosphate + NADH + H+ (R00842, EC 1.1.1.94). Catalysed by glycerol-3-phosphate dehydrogenase (NAD(P)+): gpsA (GGS_1803).
- sn-Glycerol 3-phosphate <=> Glycerone phosphate. sn-Glycerol 3-phosphate + NADP+ <=> Glycerone phosphate + NADPH + H+ (R00844, EC 1.1.1.94). Catalysed by glycerol-3-phosphate dehydrogenase (NAD(P)+): gpsA.
- sn-Glycerol 3-phosphate <=> Glycerone phosphate. sn-Glycerol 3-phosphate + Oxygen <=> Glycerone phosphate + Hydrogen peroxide (R00846, EC 1.1.3.21). Catalysed by alpha-glycerophosphate oxidase: glpO (GGS_1567).
- sn-Glycerol 3-phosphate <=> 1-Acyl-sn-glycerol 3-phosphate. Acyl phosphate + sn-Glycerol 3-phosphate <=> 1-Acyl-sn-glycerol 3-phosphate + Orthophosphate (R12241, EC 2.3.1.275). Catalysed by acyl phosphate:glycerol-3-phosphate acyltransferase: GGS_1069.
- D-Ribulose 5-phosphate <=> D-Xylulose 5-phosphate (R01529, EC 5.1.3.1). Catalysed by ribulose-phosphate 3-epimerase: rpe (GGS_1770).
- D-Fructose 1,6-bisphosphate <=> Glycerone phosphate + D-Glyceraldehyde 3-phosphate (R01068, EC 4.1.2.13). Catalysed by fructose-bisphosphate aldolase, class II: GGS_0295, GGS_0324.
- D-Glyceraldehyde 3-phosphate <=> Glycerone phosphate (R01015, EC 5.3.1.1). Catalysed by triosephosphate isomerase (TIM): GGS_0296, tpiA (GGS_0606).
- D-Glyceraldehyde 3-phosphate <=> 3-Phospho-D-glyceroyl phosphate. D-Glyceraldehyde 3-phosphate + Orthophosphate + NAD+ <=> 3-Phospho-D-glyceroyl phosphate + NADH + H+ (R01061, EC 1.2.1.12). Catalysed by glyceraldehyde 3-phosphate dehydrogenase (phosphorylating): gapA (GGS_1761).
- D-Glyceraldehyde 3-phosphate + D-Fructose 6-phosphate <=> D-Erythrose 4-phosphate + D-Xylulose 5-phosphate. D-Fructose 6-phosphate + D-Glyceraldehyde 3-phosphate <=> D-Erythrose 4-phosphate + D-Xylulose 5-phosphate (R01067, EC 2.2.1.1). Catalysed by transketolase: tkt (GGS_1562).
- D-Glyceraldehyde 3-phosphate + Sedoheptulose 7-phosphate <=> D-Xylulose 5-phosphate + D-Ribose 5-phosphate. Sedoheptulose 7-phosphate + D-Glyceraldehyde 3-phosphate <=> D-Ribose 5-phosphate + D-Xylulose 5-phosphate (R01641, EC 2.2.1.1). Catalysed by transketolase: tkt.
- D-Ribose 5-phosphate <=> 5-Phospho-alpha-D-ribose 1-diphosphate. ATP + D-Ribose 5-phosphate <=> AMP + 5-Phospho-alpha-D-ribose 1-diphosphate (R01049, EC 2.7.6.1). Catalysed by ribose-phosphate pyrophosphokinase: prs1 (GGS_0036), prs (GGS_0861).
- D-Ribose 5-phosphate <=> D-Ribulose 5-phosphate (R01056, EC 5.3.1.6). Catalysed by ribose 5-phosphate isomerase A: rpiA (GGS_1086).
- D-Glyceraldehyde 3-phosphate + Sedoheptulose 7-phosphate <=> D-Erythrose 4-phosphate + D-Fructose 6-phosphate. Sedoheptulose 7-phosphate + D-Glyceraldehyde 3-phosphate <=> D-Erythrose 4-phosphate + D-Fructose 6-phosphate (R08575, EC 2.2.1.2). Catalysed by transaldolase: mipB (GGS_0176), tal (GGS_0239), tal (GGS_1563).
- D-Fructose 6-phosphate <=> D-Fructose 1,6-bisphosphate. D-Fructose 1,6-bisphosphate + H2O <=> D-Fructose 6-phosphate + Orthophosphate (R00762, EC 3.1.3.11). Catalysed by fructose-1,6-bisphosphatase III: GGS_0637.
- 2-Oxoadipate <=> Glutaryl-CoA. 2-Oxoadipate + CoA + NAD+ <=> Glutaryl-CoA + CO2 + NADH + H+ (R01933, EC 1.2.1.-). Catalysed by dihydrolipoyl dehydrogenase: acoL.
- L-Arginine <=> L-Citrulline. L-Arginine + H2O <=> L-Citrulline + Ammonia (R00552, EC 3.5.3.6). Catalysed by arginine deiminase: arcA (GGS_1409).
- D-Glucose 1-phosphate <=> alpha-D-Glucose 6-phosphate (R00959, EC 5.4.2.2). Catalysed by phosphoglucomutase: pgmA (GGS_1002), GGS_1358.
- alpha-D-Glucose 6-phosphate <=> beta-D-Glucose 6-phosphate (R02739, EC 5.3.1.9). Catalysed by glucose-6-phosphate isomerase: pgi (GGS_1814).
- alpha-D-Glucose 6-phosphate <=> beta-D-Fructose 6-phosphate (R02740, EC 5.3.1.9). Catalysed by glucose-6-phosphate isomerase: pgi.
- alpha-D-Glucose 6-phosphate <=> D-Fructose 6-phosphate (R13199, EC 5.3.1.9). Catalysed by glucose-6-phosphate isomerase: pgi.
- D-Glucose 1-phosphate <=> D-Glucose 6-phosphate (R08639, EC 5.4.2.2). Catalysed by phosphoglucomutase: pgmA, GGS_1358.
- D-Glucose 6-phosphate <=> D-Glucose. ATP + D-Glucose <=> ADP + D-Glucose 6-phosphate (R00299, EC 2.7.1.2). Catalysed by glucokinase: glcK (GGS_1382).
- D-Glucose 6-phosphate <=> D-Fructose 6-phosphate (R00771, EC 5.3.1.9). Catalysed by glucose-6-phosphate isomerase: pgi.
- 1D-myo-Inositol 3-phosphate <=> myo-Inositol. 1D-myo-Inositol 3-phosphate + H2O <=> myo-Inositol + Orthophosphate (R01187, EC 3.1.3.25). Catalysed by myo-inositol-1(or 4)-monophosphatase: GGS_1022.
- Starch <=> D-Glucose 1-phosphate. Starch + Orthophosphate <=> Amylose + D-Glucose 1-phosphate (R02111, EC 2.4.1.1). Catalysed by glycogen phosphorylase: glgP (GGS_1175); 4-alpha-glucanotransferase: malQ (GGS_1176); pullulanase: pulA (GGS_0692).
- Starch <=> Maltose + Dextrin. Starch <=> Dextrin + Maltose (R02112, EC 3.2.1.1, 3.2.1.133). Catalysed by alpha-amylase: amyE (GGS_0314), amyS (GGS_0522); cyclomaltodextrinase / maltogenic alpha-amylase / neopullulanase: amyB (GGS_1186).
- Maltodextrin <=> Maltose. Maltodextrin + H2O <=> Maltose (R11262, EC 3.2.1.1, 3.2.1.133). Catalysed by alpha-amylase: amyE, amyS; cyclomaltodextrinase / maltogenic alpha-amylase / neopullulanase: amyB.
- Aminofructose 6-phosphate <=> Iminoerythrose 4-phosphate. Aminofructose 6-phosphate + D-Ribose 5-phosphate <=> Iminoerythrose 4-phosphate + Sedoheptulose 7-phosphate (R06590, EC 2.2.1.1). Catalysed by transketolase: tkt.
- AMP <=> ADP. ATP + AMP <=> 2 ADP (R00127, EC 2.7.4.3). Catalysed by adenylate kinase: adk (GGS_0085).
- IMP <=> 1-(5'-Phosphoribosyl)-5-formamido-4-imidazolecarboxamide. IMP + H2O <=> 1-(5'-Phosphoribosyl)-5-formamido-4-imidazolecarboxamide (R01127, EC 3.5.4.10). Catalysed by phosphoribosylaminoimidazolecarboxamide formyltransferase / IMP cyclohydrolase: purH (GGS_0046).
- IMP <=> Xanthosine 5'-phosphate. IMP + NAD+ + H2O <=> Xanthosine 5'-phosphate + NADH + H+ (R01130, EC 1.1.1.205). Catalysed by IMP dehydrogenase: guaB (GGS_1967).
- Xanthosine 5'-phosphate <=> Xanthine. Xanthosine 5'-phosphate + Diphosphate <=> Xanthine + 5-Phospho-alpha-D-ribose 1-diphosphate (R02142, EC 2.4.2.22, 2.4.2.8). Catalysed by hypoxanthine phosphoribosyltransferase: hpt (GGS_0011); xanthine phosphoribosyltransferase: xpt (GGS_0872).
- Xanthosine 5'-phosphate <=> Xanthosine. Xanthosine 5'-phosphate + H2O <=> Xanthosine + Orthophosphate (R02719, EC 3.1.3.5). Catalysed by 5'-nucleotidase: GGS_0797.
- Xanthosine <=> Xanthine. Xanthosine + Orthophosphate <=> Xanthine + alpha-D-Ribose 1-phosphate (R02297, EC 2.4.2.1). Catalysed by purine-nucleoside phosphorylase: punA (GGS_1083); purine-nucleoside phosphorylase: deoD2 (GGS_1082).
- L-Asparagine <=> L-Aspartate. ATP + L-Aspartate + Ammonia <=> AMP + Diphosphate + L-Asparagine (R00483, EC 6.3.1.1). Catalysed by aspartate--ammonia ligase: asnA (GGS_1402).
- L-Asparagine <=> L-Aspartate. L-Asparagine + H2O <=> L-Aspartate + Ammonia (R00485, EC 3.5.1.1). Catalysed by L-asparaginase: asnB (GGS_1666).
- (S)-Lactate <=> Pyruvate. (S)-Lactate + NAD+ <=> Pyruvate + NADH + H+ (R00703, EC 1.1.1.27). Catalysed by L-lactate dehydrogenase: ldh (GGS_0887).
- Ethanol <=> Acetaldehyde. Ethanol + NAD+ <=> Acetaldehyde + NADH + H+ (R00754, EC 1.1.1.1). Catalysed by acetaldehyde dehydrogenase / alcohol dehydrogenase: adh2 (GGS_0059), adh2 (GGS_1830); alcohol dehydrogenase, propanol-preferring: adhA (GGS_0060).
- 5-Phosphoribosylamine <=> 5-Phospho-alpha-D-ribose 1-diphosphate. 5-Phosphoribosylamine + Diphosphate + L-Glutamate <=> L-Glutamine + 5-Phospho-alpha-D-ribose 1-diphosphate + H2O (R01072, EC 2.4.2.14). Catalysed by amidophosphoribosyltransferase: purF (GGS_0042).
- L-Leucine <=> 4-Methyl-2-oxopentanoate. L-Leucine + 2-Oxoglutarate <=> 4-Methyl-2-oxopentanoate + L-Glutamate (R01090, EC 2.6.1.42). Catalysed by branched-chain amino acid aminotransferase: bcaT.
- beta-D-Glucose <=> beta-D-Glucose 6-phosphate. ATP + beta-D-Glucose <=> ADP + beta-D-Glucose 6-phosphate (R01600, EC 2.7.1.2). Catalysed by glucokinase: glcK.
- Apo-[acyl-carrier protein] <=> Acyl-carrier protein. CoA + Apo-[acyl-carrier protein] <=> Adenosine 3',5'-bisphosphate + Acyl-carrier protein (R01625, EC 2.7.8.7). Catalysed by holo-[acyl-carrier protein] synthase: acpS (GGS_1682).
- alpha-D-Glucose <=> alpha-D-Glucose 6-phosphate. ATP + alpha-D-Glucose <=> ADP + alpha-D-Glucose 6-phosphate (R01786, EC 2.7.1.2). Catalysed by glucokinase: glcK.
- Bilirubin beta-diglucuronide <=> D-Urobilinogen. Bilirubin beta-diglucuronide + 2 H2O + 3 Reduced acceptor <=> D-Urobilinogen + 2 D-Glucuronate + 3 Acceptor (R04979, EC 3.2.1.31). Catalysed by beta-glucuronidase: GGS_1279, GGS_1280.
- 5-Phosphoribosylamine <=> 5'-Phosphoribosylglycinamide. ATP + 5-Phosphoribosylamine + Glycine <=> ADP + Orthophosphate + 5'-Phosphoribosylglycinamide (R04144, EC 6.3.4.13). Catalysed by phosphoribosylamine---glycine ligase: purD (GGS_0048).
- 5'-Phosphoribosylglycinamide <=> 5'-Phosphoribosyl-N-formylglycinamide. 10-Formyltetrahydrofolate + 5'-Phosphoribosylglycinamide <=> Tetrahydrofolate + 5'-Phosphoribosyl-N-formylglycinamide (R04325, EC 2.1.2.2). Catalysed by phosphoribosylglycinamide formyltransferase 1: purN (GGS_0044).
- 5'-Phosphoribosyl-N-formylglycinamide <=> 2-(Formamido)-N1-(5'-phosphoribosyl)acetamidine. ATP + 5'-Phosphoribosyl-N-formylglycinamide + L-Glutamine + H2O <=> ADP + Orthophosphate + 2-(Formamido)-N1-(5'-phosphoribosyl)acetamidine + L-Glutamate (R04463, EC 6.3.5.3). Catalysed by phosphoribosylformylglycinamidine synthase: purL (GGS_0041).
- 2-(Formamido)-N1-(5'-phosphoribosyl)acetamidine <=> Aminoimidazole ribotide. ATP + 2-(Formamido)-N1-(5'-phosphoribosyl)acetamidine <=> ADP + Orthophosphate + Aminoimidazole ribotide (R04208, EC 6.3.3.1). Catalysed by phosphoribosylformylglycinamidine cyclo-ligase: purM (GGS_0043).
- Aminoimidazole ribotide <=> 5-Carboxyamino-1-(5-phospho-D-ribosyl)imidazole. ATP + Aminoimidazole ribotide + HCO3- <=> ADP + Orthophosphate + 5-Carboxyamino-1-(5-phospho-D-ribosyl)imidazole (R07404, EC 6.3.4.18). Catalysed by 5-(carboxyamino)imidazole ribonucleotide synthase: purK (GGS_0050).
- 5-Carboxyamino-1-(5-phospho-D-ribosyl)imidazole <=> 1-(5-Phospho-D-ribosyl)-5-amino-4-imidazolecarboxylate (R07405, EC 5.4.99.18). Catalysed by 5-(carboxyamino)imidazole ribonucleotide mutase: purE (GGS_0049).
- 1-(5-Phospho-D-ribosyl)-5-amino-4-imidazolecarboxylate <=> 1-(5'-Phosphoribosyl)-5-amino-4-(N-succinocarboxamide)-imidazole. ATP + 1-(5-Phospho-D-ribosyl)-5-amino-4-imidazolecarboxylate + L-Aspartate <=> ADP + Orthophosphate + 1-(5'-Phosphoribosyl)-5-amino-4-(N-succinocarboxamide)-imidazole (R04591, EC 6.3.2.6). Catalysed by phosphoribosylaminoimidazole-succinocarboxamide synthase: purC (GGS_0040).
- 1-(5'-Phosphoribosyl)-5-amino-4-(N-succinocarboxamide)-imidazole <=> 1-(5'-Phosphoribosyl)-5-amino-4-imidazolecarboxamide. 1-(5'-Phosphoribosyl)-5-amino-4-(N-succinocarboxamide)-imidazole <=> Fumarate + 1-(5'-Phosphoribosyl)-5-amino-4-imidazolecarboxamide (R04559, EC 4.3.2.2). Catalysed by adenylosuccinate lyase: purB (GGS_0052).
- 1-(5'-Phosphoribosyl)-5-amino-4-imidazolecarboxamide <=> 1-(5'-Phosphoribosyl)-5-formamido-4-imidazolecarboxamide. 10-Formyltetrahydrofolate + 1-(5'-Phosphoribosyl)-5-amino-4-imidazolecarboxamide <=> Tetrahydrofolate + 1-(5'-Phosphoribosyl)-5-formamido-4-imidazolecarboxamide (R04560, EC 2.1.2.3). Catalysed by phosphoribosylaminoimidazolecarboxamide formyltransferase / IMP cyclohydrolase: purH.
- Links Sinigrin and Sinigrin-6-phosphate. Sinigrin + Protein N(pi)-phospho-L-histidine <=> Sinigrin-6-phosphate + Protein histidine (R13791, EC 2.7.1.-). Catalysed by beta-glucoside PTS system EIICBA component: GGS_0556.
- UDP-glucose <=> D-Glucose 1-phosphate. UTP + D-Glucose 1-phosphate <=> Diphosphate + UDP-glucose (R00289, EC 2.7.7.9). Catalysed by UTP--glucose-1-phosphate uridylyltransferase: hasC (GGS_1804).
- D-Fructose <=> D-Fructose 6-phosphate. ATP + D-Fructose <=> ADP + D-Fructose 6-phosphate (R00760, EC 2.7.1.4). Catalysed by fructokinase: scrK (GGS_1686).
- Sucrose <=> D-Fructose. Sucrose + H2O <=> D-Fructose + D-Glucose (R00801, EC 3.2.1.20, 3.2.1.26). Catalysed by alpha-glucosidase: amyB (GGS_1716); beta-fructofuranosidase: scrB (GGS_1688).
- Enzyme N6-(dihydrolipoyl)lysine + NAD+ <=> Enzyme N6-(lipoyl)lysine + NADH + H+ (R07618, EC 1.8.1.4). Catalysed by dihydrolipoyl dehydrogenase: acoL.
- Sinigrin-6-phosphate + H2O <=> Allyl isothiocyanate + Sulfate + D-Glucose 6-phosphate (R13792, EC 3.2.1.86). Catalysed by 6-phospho-beta-glucosidase: bglA (GGS_0557), bglA (GGS_1200), bglA (GGS_1454).

## Other genes on the map
- ptsI (GGS_1655): pyruvate phosphate dikinase [K01006; EC 2.7.9.1]
- plsX (GGS_0038): fatty acid/phospholipid synthesis [K03621; EC 2.3.1.274]

## Modules complete in this genome
- Cysteine biosynthesis, serine => cysteine (M00021)
- C10-C20 isoprenoid biosynthesis, bacteria (M00364)
- Threonine biosynthesis, aspartate => homoserine => threonine (M00018)
